One subsystem of AGORA2 Clostridium sp D5, a genome-scale metabolic model of Clostridium sp D5, version 2.01: 3 reactions and 5 genes.

- 4-Aminobutanal + H2O + NAD+ -> 4-Aminobutanoate + 2 H+ + NADH in the cytosol. Aminobutyraldehyde Dehydrogenase (EC 1.2.1.-, 1.2.1.19, 1.2.1.3), encoded by HMPREF0240_RS12270 or HMPREF0240_RS06610 or HMPREF0240_RS00175 or HMPREF0240_RS00180 or HMPREF0240_RS12880.
- 4-Aminobutanal + H2O + NADP+ <-> 4-Aminobutanoate + 2 H+ + NADPH in the cytosol. 4-Aminobutyraldehyde:nad[c]+ oxidoreductase (EC 1.2.1.3), encoded by HMPREF0240_RS12880 or HMPREF0240_RS00180 or HMPREF0240_RS00175 or HMPREF0240_RS12270 or HMPREF0240_RS06610.
- beta-Aminopropion aldehyde + H2O + NAD+ -> beta-alanine + 2 H+ + NADH in the cytosol. Beta-Aminopropion Aldehyde:NAD+ Oxidoreductase, encoded by HMPREF0240_RS12270 or HMPREF0240_RS06610 or HMPREF0240_RS00175 or HMPREF0240_RS00180 or HMPREF0240_RS12880.

Genes: HMPREF0240_RS12270, HMPREF0240_RS06610, HMPREF0240_RS00175, HMPREF0240_RS00180, HMPREF0240_RS12880

Subsystem: Beta-alanine metabolism